Murein Recycling in an organism or community that the file does not name
Subsystem of SRR9220455.asm1 (Gibbons-Lab/2021_microbiome_course_data), a genome-scale metabolic model of an organism or community that the file does not name. It holds 38 reactions and 46 genes.
The model file names no subsystems; reactions are grouped by the subsystem or pathway that their identifiers have in BiGG, VMH, KEGG or MetaCyc, so a group may be only a fragment of its pathway.

reaction | equation | compartment | EC | gene rule | PMID
ALAALAD: D-alanine-D-alanine dipeptidase | D-Alanyl-D-alanine + H2O => 2 D-Alanine | cytosol | 3.4.13.22 | k141_122_168 or k141_26_6 | -
MDDEP2pp: Murein D,D-endopeptidase (murein3px4p) (periplasm) | H2O + Two disacharide linked murein units, tripeptide crosslinked tetrapeptide (A2pm->D-ala) (middle of chain) => Two linked disacharide tetrapeptide and tripeptide murein units (uncrosslinked, middle of chain) | periplasm | - | k141_102_78 or k141_119_86 or k141_122_174 or k141_17_117 or k141_17_76 or k141_28_112 or k141_28_314 | -
MLTGY2pp: Murein lytic transglycosylase (murein4p3p) (periplasm) | Two linked disacharide tetrapeptide and tripeptide murein units (uncrosslinked, middle of chain) => N-Acetyl-D-glucosamine(anhydrous)N-Acetylmuramyl-tripeptide + N-Acetyl-D-glucosamine(anhydrous)N-Acetylmuramyl-tetrapeptide | periplasm | - | k141_102_296 or k141_22_23 or k141_35_29 or k141_65_183 or k141_65_355 or k141_65_470 or k141_70_71 or k141_89_168 | -
AGM3PApp: N-Acetyl-D-glucosamine(anhydrous)N-Acetylmuramyl-tripeptide amidase (periplasm) | N-Acetyl-D-glucosamine(anhydrous)N-Acetylmuramyl-tripeptide + H2O => L-alanine-D-glutamate-meso-2,6-diaminoheptanedioate + N-Acetyl-D-glucosamine(anhydrous)N-Acetylmuramic acid | periplasm | - | k141_102_160 or k141_31_16 or k141_33_163 or k141_65_354 | -
3PEPTabcpp: Tripeptide (LalaDgluMdap) transport via ABC system (periplasm) | L-alanine-D-glutamate-meso-2,6-diaminoheptanedioate [periplasm] + ATP [cytosol] + H2O [cytosol] => L-alanine-D-glutamate-meso-2,6-diaminoheptanedioate [cytosol] + ADP [cytosol] + H+ [cytosol] + Phosphate [cytosol] | several | - | k141_17_71 or k141_17_72 or k141_17_73 or k141_17_74 or (k141_17_71 and k141_17_72 and k141_17_73 and k141_17_74) or (k141_22_156 and k141_22_79 and k141_22_80 and k141_22_81 and k141_22_82) or (k141_22_78 and k141_22_79 and k141_22_80 and k141_22_81 and k141_22_82) | -
LADGMDH: L-alanyl-gamma-D-glutamyl-meso-diaminopimelate hydrolase | L-alanine-D-glutamate-meso-2,6-diaminoheptanedioate + H2O => Meso-2,6-Diaminoheptanedioate + L-alanine-D-glutamate | cytosol | - | k141_22_152 | -
ALAGLUE: L-alanyl-gamma-glutamate epimerase | L-alanine-D-glutamate <=> L-alanine-L-glutamate | cytosol | 5.1.1.20 | k141_22_151 | -
LALGP: L-alanyl-gamma-L-glutamate peptidase | L-alanine-L-glutamate + H2O => L-Alanine + L-Glutamate | cytosol | 3.4.13.18 | k141_123_12 or k141_124_65 or k141_89_27 | -
UM3PL: UDP-N-acetylmuramate:L-alanyl-gamma-D-glutamyl-meso-diaminopimelate ligase | L-alanine-D-glutamate-meso-2,6-diaminoheptanedioate + ATP + UDP-N-acetylmuramate => ADP + H+ + Phosphate + UDP-N-acetylmuramoyl-L-alanyl-D-gamma-glutamyl-meso-2,6-diaminopimelate | cytosol | - | k141_72_29 | -
AGMt2pp: GlcNAc-anhMurNAc transport in via proton symport (periplasm) | N-Acetyl-D-glucosamine(anhydrous)N-Acetylmuramic acid [periplasm] + H+ [periplasm] => N-Acetyl-D-glucosamine(anhydrous)N-Acetylmuramic acid [cytosol] + H+ [cytosol] | several | - | k141_122_114 | -
AGMH: N-Acetyl-D-glucosamine(anhydrous)N-Acetylmuramyl beta -1,4-N-acetylglucosaminidase | N-Acetyl-D-glucosamine(anhydrous)N-Acetylmuramic acid + H2O => N-Acetyl-D-glucosamine + 1,6-anhydrous-N-Acetylmuramate | cytosol | - | k141_122_147 or k141_70_81 | -
ACGAMK: N-acetylglucosamine kinase | N-Acetyl-D-glucosamine + ATP => N-Acetyl-D-glucosamine 6-phosphate + ADP + H+ | cytosol | 2.7.1.59 | k141_70_93 | -
ANHMK: 1,6-anhydrous-N-Acetylmuramate kinase | 1,6-anhydrous-N-Acetylmuramate + ATP + H2O => N-acetylmuramate 6-phosphate + ADP + H+ | cytosol | - | k141_28_329 | -
AGM3Pt2pp: GlcNAc-anhMurNAc tripeptide transport in via proton symport (periplasm) | N-Acetyl-D-glucosamine(anhydrous)N-Acetylmuramyl-tripeptide [periplasm] + H+ [periplasm] => N-Acetyl-D-glucosamine(anhydrous)N-Acetylmuramyl-tripeptide [cytosol] + H+ [cytosol] | several | - | k141_122_114 | -
AGM3PA: N-Acetyl-D-glucosamine(anhydrous)N-Acetylmuramyl-tripeptide amidase | N-Acetyl-D-glucosamine(anhydrous)N-Acetylmuramyl-tripeptide + H2O => L-alanine-D-glutamate-meso-2,6-diaminoheptanedioate + N-Acetyl-D-glucosamine(anhydrous)N-Acetylmuramic acid | cytosol | - | k141_65_354 or k141_89_282 | -
AGM3PH: N-Acetyl-D-glucosamine(anhydrous)N-Acetylmuramyl-tripeptide beta -1,4-N-acetylglucosaminidase | N-Acetyl-D-glucosamine(anhydrous)N-Acetylmuramyl-tripeptide + H2O => N-Acetyl-D-glucosamine + 1,6-anhydrous-N-Acetylmuramyl-tripeptide | cytosol | - | k141_122_147 or k141_70_81 | -
AM3PA: Anhydrous-N-Acetylmuramyl-tripeptide amidase | 1,6-anhydrous-N-Acetylmuramyl-tripeptide + H2O => L-alanine-D-glutamate-meso-2,6-diaminoheptanedioate + 1,6-anhydrous-N-Acetylmuramate | cytosol | - | k141_65_354 or k141_89_282 | -
AGM4PApp: N-Acetyl-D-glucosamine(anhydrous)N-Acetylmuramyl-tetrapeptide amidase (periplasm) | N-Acetyl-D-glucosamine(anhydrous)N-Acetylmuramyl-tetrapeptide + H2O => L-alanine-D-glutamate-meso-2,6-diaminoheptanedioate-D-alanine + N-Acetyl-D-glucosamine(anhydrous)N-Acetylmuramic acid | periplasm | - | k141_102_160 or k141_31_16 or k141_33_163 or k141_65_354 | -
4PCPpp: Tetrapeptide L,D-carboxypeptidase (periplasm) | L-alanine-D-glutamate-meso-2,6-diaminoheptanedioate-D-alanine + H2O => L-alanine-D-glutamate-meso-2,6-diaminoheptanedioate + D-Alanine | periplasm | - | k141_17_76 | -
4PEPTabcpp: Tetrapeptide (LalaDgluMdapDala) transport via ABC system (periplasm) | L-alanine-D-glutamate-meso-2,6-diaminoheptanedioate-D-alanine [periplasm] + ATP [cytosol] + H2O [cytosol] => L-alanine-D-glutamate-meso-2,6-diaminoheptanedioate-D-alanine [cytosol] + ADP [cytosol] + H+ [cytosol] + Phosphate [cytosol] | several | - | k141_17_71 or k141_17_72 or k141_17_73 or k141_17_74 or (k141_17_71 and k141_17_72 and k141_17_73 and k141_17_74) or (k141_22_79 and k141_22_80 and k141_22_81 and k141_22_82) or (k141_22_78 and k141_22_79 and k141_22_80 and k141_22_81 and k141_22_82) | -
4PCP: Tetrapeptide L,D-carboxypeptidase | L-alanine-D-glutamate-meso-2,6-diaminoheptanedioate-D-alanine + H2O => L-alanine-D-glutamate-meso-2,6-diaminoheptanedioate + D-Alanine | cytosol | - | k141_22_22 | -
UM4PL: UDP-N-acetylmuramate:L-alanyl-gamma-D-glutamyl-meso-diaminopimelate-D-alanine ligase | L-alanine-D-glutamate-meso-2,6-diaminoheptanedioate-D-alanine + ATP + UDP-N-acetylmuramate => ADP + H+ + Phosphate + UDP-N-acetylmuramoyl-L-alanyl-D-gamma-glutamyl-meso-2,6-diaminopimelate-D-alanine | cytosol | - | k141_72_29 | -
UM4PCP: UDP-N-acetylmuramoyl-L-alanyl-D-gamma-glutamyl-meso-2,6-diaminopimelate-D-alanine L,D-carboxypeptidase | H2O + UDP-N-acetylmuramoyl-L-alanyl-D-gamma-glutamyl-meso-2,6-diaminopimelate-D-alanine => D-Alanine + UDP-N-acetylmuramoyl-L-alanyl-D-gamma-glutamyl-meso-2,6-diaminopimelate | cytosol | - | k141_22_22 | -
AGM4PCPpp: N-Acetyl-D-glucosamine(anhydrous)N-Acetylmuramyl-tetrapeptide L,D-carboxypeptidase (periplasmic) | N-Acetyl-D-glucosamine(anhydrous)N-Acetylmuramyl-tetrapeptide + H2O => D-Alanine + N-Acetyl-D-glucosamine(anhydrous)N-Acetylmuramyl-tripeptide | periplasm | - | k141_17_76 | -
AGM4Pt2pp: GlcNAc-anhMurNAc tetrapeptide transport in via proton symport (periplasm) | N-Acetyl-D-glucosamine(anhydrous)N-Acetylmuramyl-tetrapeptide [periplasm] + H+ [periplasm] => N-Acetyl-D-glucosamine(anhydrous)N-Acetylmuramyl-tetrapeptide [cytosol] + H+ [cytosol] | several | - | k141_122_114 | -
AGM4PA: N-Acetyl-D-glucosamine(anhydrous)N-Acetylmuramyl-tetrapeptide amidase | N-Acetyl-D-glucosamine(anhydrous)N-Acetylmuramyl-tetrapeptide + H2O => L-alanine-D-glutamate-meso-2,6-diaminoheptanedioate-D-alanine + N-Acetyl-D-glucosamine(anhydrous)N-Acetylmuramic acid | cytosol | - | k141_65_354 or k141_89_282 | -
AGM4PCP: N-Acetyl-D-glucosamine(anhydrous)N-Acetylmuramyl-tetrapeptide L,D-carboxypeptidase | N-Acetyl-D-glucosamine(anhydrous)N-Acetylmuramyl-tetrapeptide + H2O => D-Alanine + N-Acetyl-D-glucosamine(anhydrous)N-Acetylmuramyl-tripeptide | cytosol | - | k141_22_22 | -
AGM4PH: N-Acetyl-D-glucosamine(anhydrous)N-Acetylmuramyl-tetrapeptide beta -1,4-N-acetylglucosaminidase | N-Acetyl-D-glucosamine(anhydrous)N-Acetylmuramyl-tetrapeptide + H2O => N-Acetyl-D-glucosamine + 1,6-anhydrous-N-Acetylmuramyl-tetrapeptide | cytosol | - | k141_122_147 or k141_70_81 | -
AM4PA: Anhydrous-N-Acetylmuramyl-tetrapeptide amidase | 1,6-anhydrous-N-Acetylmuramyl-tetrapeptide + H2O => L-alanine-D-glutamate-meso-2,6-diaminoheptanedioate-D-alanine + 1,6-anhydrous-N-Acetylmuramate | cytosol | - | k141_65_354 or k141_89_282 | -
AM4PCP: Anhydrous-N-Acetylmuramyl-tetrapeptide L,D-carboxypeptidase | 1,6-anhydrous-N-Acetylmuramyl-tetrapeptide + H2O => D-Alanine + 1,6-anhydrous-N-Acetylmuramyl-tripeptide | cytosol | - | k141_22_22 | -
MDDEP3pp: Murein D,D-endopeptidase (murein5px4p) (periplasm) | H2O + Two disacharide linked murein units, pentapeptide crosslinked tetrapeptide (A2pm->D-ala) (middle of chain) => Two linked disacharide pentapeptide and tetrapeptide murein units (uncrosslinked, middle of chain) | periplasm | - | k141_102_78 or k141_119_86 or k141_122_174 or k141_17_117 or k141_17_76 or k141_28_112 or k141_28_314 | -
MDDEP4pp: Murein D,D-endopeptidase (murein4px4px4p) (periplasm) | H2O + Three disacharide linked murein units (tetrapeptide crosslinked tetrapeptide (A2pm->D-ala) & tetrapeptide corsslinked tetrapeptide (A2pm->D-ala)) (middle of chain) => Three disacharide linked murein units (tetrapeptide crosslinked tetrapeptide (A2pm->D-ala), one uncrosslinked tetrapaptide) (middle of chain) | periplasm | - | k141_102_78 or k141_119_86 or k141_122_174 or k141_17_117 or k141_17_76 or k141_28_112 or k141_28_314 | -
MLTGY4pp: Murein lytic transglycosylase (murein4px4p4p) (periplasm) | Three disacharide linked murein units (tetrapeptide crosslinked tetrapeptide (A2pm->D-ala), one uncrosslinked tetrapaptide) (middle of chain) => N-Acetyl-D-glucosamine(anhydrous)N-Acetylmuramyl-tetrapeptide + Two disacharide linked murein units, tetrapeptide corsslinked tetrapeptide (A2pm->D-ala) (middle of chain) | periplasm | - | k141_102_296 or k141_22_23 or k141_35_29 or k141_65_183 or k141_65_355 or k141_65_470 or k141_70_71 or k141_89_168 | -
MDDEP1pp: Murein D,D-endopeptidase (murein4px4p) (periplasm) | H2O + Two disacharide linked murein units, tetrapeptide corsslinked tetrapeptide (A2pm->D-ala) (middle of chain) => Two linked disacharide tetrapeptide murein units (uncrosslinked, middle of chain) | periplasm | - | k141_102_78 or k141_119_86 or k141_122_174 or k141_17_117 or k141_17_76 or k141_28_112 or k141_28_314 | -
MLTGY1pp: Murein lytic transglycosylase (murein4p4p) (periplasm) | Two linked disacharide tetrapeptide murein units (uncrosslinked, middle of chain) => 2 N-Acetyl-D-glucosamine(anhydrous)N-Acetylmuramyl-tetrapeptide | periplasm | - | k141_102_296 or k141_22_23 or k141_35_29 or k141_65_183 or k141_65_355 or k141_65_470 or k141_70_71 or k141_89_168 | -
MLDEP1pp: Murein L,D-endopeptidase (murein3px3p) (periplasm) | H2O + Two disacharide linked murein units, tripeptide crosslinked tripeptide (A2pm->A2pm) (middle of chain) => Two linked disacharide tripeptide murein units (uncrosslinked, middle of chain) | periplasm | - | k141_102_228 or k141_102_78 or k141_28_112 or k141_28_205 | -
MLTGY3pp: Murein lytic transglycosylase (murein3p3p) (periplasm) | Two linked disacharide tripeptide murein units (uncrosslinked, middle of chain) => 2 N-Acetyl-D-glucosamine(anhydrous)N-Acetylmuramyl-tripeptide | periplasm | - | k141_102_296 or k141_22_23 or k141_35_29 or k141_65_183 or k141_65_355 or k141_65_470 or k141_70_71 or k141_89_168 | -
MLDEP2pp: Murein L,D-endopeptidase (murein5px3p) (periplasm) | H2O + Two disacharide linked murein units, pentapeptide corsslinked tripeptide (A2pm->A2pm) (middle of chain) => Two linked disacharide pentapeptide and tripeptide murein units (uncrosslinked, middle of chain) | periplasm | - | k141_102_228 or k141_102_78 or k141_28_112 or k141_28_205 | -

Genes: k141_17_71, k141_17_72, k141_17_73, k141_17_74, k141_22_156, k141_22_79, k141_22_80, k141_22_81, k141_22_82, k141_22_78, k141_22_22, k141_17_76, k141_70_93, k141_65_354, k141_89_282, k141_102_160, k141_31_16, k141_33_163, k141_122_147, k141_70_81, k141_122_114, k141_122_168, k141_26_6, k141_22_151, k141_28_329, k141_22_152, k141_123_12, k141_124_65, k141_89_27, k141_102_78, k141_119_86, k141_122_174, k141_17_117, k141_28_112, k141_28_314, k141_102_228, k141_28_205, k141_102_296, k141_22_23, k141_35_29, k141_65_183, k141_65_355, k141_65_470, k141_70_71, k141_89_168, k141_72_29